capsiconiate biosynthesis in an organism or community that the file does not name
Subsystem of filtered-Reactions.tbl (DriesClose/Validation-PaRMMoSaHN), a genome-scale metabolic model of an organism or community that the file does not name. It holds 6 reactions and 1 gene.

- H+ + NADPH + 4-Coumaroyl-CoA <-> NADP + CoA + p-Coumaraldehyde in the cytosol. 4-Hydroxycinnamyl aldehyde:NADP+ oxidoreductase (CoA-hydroxycinnamoylating) (EC 1.2.1.44), encoded by EABAIN_07845.
- NADP + CoA + Caffeyl aldehyde <-> H+ + NADPH + Caffeoyl-CoA in the cytosol. Caffeic aldehyde:NADP+ oxidoreductase (CoA-caffeoylating) (EC 1.2.1.44), encoded by EABAIN_07845.
- NADP + CoA + Ferulaldehyde <-> H+ + NADPH + Feruloyl-CoA in the cytosol. Coniferyl aldehyde:NADP+ oxidoreductase (CoA-feruloylating) (EC 1.2.1.44), encoded by EABAIN_07845.
- H+ + NADPH + Sinapoyl-CoA <-> NADP + CoA + Sinapaldehyde in the cytosol. sinapoyl aldehyde:NADP+ oxidoreductase (CoA-sinapoylating) (EC 1.2.1.44), encoded by EABAIN_07845.
- NADP + CoA + Cinnamaldehyde <-> H+ + NADPH + Cinnamoyl-CoA in the cytosol. cinnamaldehyde:NADP+ oxidoreductase (CoA-cinnamoylating) (EC 1.2.1.44), encoded by EABAIN_07845.
- NADPH + 5-Hydroxyferuloyl-CoA <-> NADP + CoA + 5-Hydroxyconiferaldehyde in the cytosol. cinnamaldehyde:NADP+ oxidoreductase (CoA-cinnamoylating) (EC 1.2.1.44), encoded by EABAIN_07845.